One subsystem of modelKMX_hLF (edkerk/pcSecYeastSpecies), a genome-scale metabolic model of an organism or community that the file does not name: 21476 reactions and 269 genes (part 24 of 103).
The model file names no subsystems; reactions are grouped by the subsystem or pathway that their identifiers have in BiGG, VMH, KEGG or MetaCyc, so a group may be only a fragment of its pathway.

reaction | equation | compartment | EC | gene rule | PMID
KLMA_50032_OG_M1_M9_ERNG_FL_NG_Htm1p_Pdi1P complex ER demanosylation | 2 H2O[endoplasmic reticulum] + KLMA_50032_OG_M1_M9_misf_G2 [endoplasmic reticulum] => 2 D-mannose [endoplasmic reticulum] + KLMA_50032_OG_M1_M9_misf_G3 [endoplasmic reticulum] | several | - | - | -
KLMA 50032 OG M1 M9 cycle accumulation sec acc kar2p complex | 140 H2O[endoplasmic reticulum] + 140 ATP [endoplasmic reticulum] + KLMA_50032_OG_M1_M9_misf2 [endoplasmic reticulum] => 140 H+[endoplasmic reticulum] + 140 phosphate [endoplasmic reticulum] + 140 ADP [endoplasmic reticulum] + KLMA_50032_OG_M1_M9_misfolding_acc [endoplasmic reticulum] | several | - | - | -
KLMA 50040 ERAD misfold sec Kar2p complex | 15 H2O[endoplasmic reticulum] + 15 ATP [endoplasmic reticulum] + KLMA_50040 [endoplasmic reticulum] => 15 H+[endoplasmic reticulum] + 15 phosphate [endoplasmic reticulum] + 15 ADP [endoplasmic reticulum] + KLMA_50040_misf [endoplasmic reticulum] | several | - | - | -
KLMA 50040 cycle accumulation sec acc kar2p complex | 150 H2O[endoplasmic reticulum] + 150 ATP [endoplasmic reticulum] + KLMA_50040_misf2 [endoplasmic reticulum] => 150 H+[endoplasmic reticulum] + 150 phosphate [endoplasmic reticulum] + 150 ADP [endoplasmic reticulum] + KLMA_50040_misfolding_acc [endoplasmic reticulum] | several | - | - | -
KLMA_50040_COPII_TransM_ERGL1B_sec_Sec12p_Sar1p_Sec23p_Sec24p_Bet1p_Bos1p_complex Pre budding complex forming for soluble proteins | H2O[endoplasmic reticulum] + GTP [endoplasmic reticulum] + KLMA_50040 [endoplasmic reticulum] => H+[endoplasmic reticulum] + GDP [endoplasmic reticulum] + phosphate [endoplasmic reticulum] + KLMA_50040_COP_coated [endoplasmic reticulum] | several | - | - | -
KLMA_50040_COPII_common_ERGLA_Sec12p_Sar1p_Sec23p_Sec24p_Erv29p COPII formation | KLMA_50040_COP_coated [endoplasmic reticulum] => KLMA 50040 COP coated [cytoplasm] | several | - | - | -
KLMA_50040_COPII_common_ERGLA_Ypt1p_Uso1p_bug1p_Bet3p_Bet5p_Trs20p_Trs23p_Trs31p_Trs33p COPII fusion | H2O [cytoplasm] + GTP [cytoplasm] + KLMA 50040 COP coated [cytoplasm] => H+ [cytoplasm] + phosphate [cytoplasm] + GDP [cytoplasm] + KLMA_50040[Golgi] [Golgi] | several | - | - | -
KLMA_10689_GPI_the luminal part of the protein is attached to a GPI anchor via a phosphoethanolaminethe luminal part of the protein is attached to a GPI anchor via a phosphoethanolamine_GPIR_complex | 6-O-2-O-((2-aminoethyl)phosphoryl)-alpha-D-mannosyl-(1-2)-{alpha-D-mannosyl-2-O-((2-aminoethyl)phosphoryl)-(1-2)-alpha-D-mannosyl-(1-6)-2-O-((2-aminoethyl)phosphoryl)-alpha-D-mannosyl-(1-4)-alpha-D-glucosaminyl}-O-acyl-1-phosphatidyl-1D-myo-inositol [endoplasmic reticulum] + KLMA_10689 [endoplasmic reticulum] => H2O[endoplasmic reticulum] + KLMA_10689_GPI_G1 [endoplasmic reticulum] | several | - | - | -
KLMA_10689_GPI_removes the acyl chain from the inositol_Bst1p | KLMA_10689_GPI_G1 [endoplasmic reticulum] => palmitate [endoplasmic reticulum membrane] + KLMA_10689_GPI_G2 [endoplasmic reticulum] | several | - | - | -
KLMA 50049 ERAD misfold sec Kar2p complex | 15 H2O[endoplasmic reticulum] + 15 ATP [endoplasmic reticulum] + KLMA_50049 [endoplasmic reticulum] => 15 H+[endoplasmic reticulum] + 15 phosphate [endoplasmic reticulum] + 15 ADP [endoplasmic reticulum] + KLMA_50049_misf [endoplasmic reticulum] | several | - | - | -
KLMA 50049 cycle accumulation sec acc kar2p complex | 150 H2O[endoplasmic reticulum] + 150 ATP [endoplasmic reticulum] + KLMA_50049_misf2 [endoplasmic reticulum] => 150 H+[endoplasmic reticulum] + 150 phosphate [endoplasmic reticulum] + 150 ADP [endoplasmic reticulum] + KLMA_50049_misfolding_acc [endoplasmic reticulum] | several | - | - | -
KLMA_50049_COPII_TransM_ERGL1B_sec_Sec12p_Sar1p_Sec23p_Sec24p_Bet1p_Bos1p_complex Pre budding complex forming for soluble proteins | H2O[endoplasmic reticulum] + GTP [endoplasmic reticulum] + KLMA_50049 [endoplasmic reticulum] => H+[endoplasmic reticulum] + GDP [endoplasmic reticulum] + phosphate [endoplasmic reticulum] + KLMA_50049_COP_coated [endoplasmic reticulum] | several | - | - | -
KLMA_50049_COPII_common_ERGLA_Sec12p_Sar1p_Sec23p_Sec24p_Erv29p COPII formation | KLMA_50049_COP_coated [endoplasmic reticulum] => KLMA 50049 COP coated [cytoplasm] | several | - | - | -
KLMA_50049_COPII_common_ERGLA_Ypt1p_Uso1p_bug1p_Bet3p_Bet5p_Trs20p_Trs23p_Trs31p_Trs33p COPII fusion | H2O [cytoplasm] + GTP [cytoplasm] + KLMA 50049 COP coated [cytoplasm] => H+ [cytoplasm] + phosphate [cytoplasm] + GDP [cytoplasm] + KLMA_50049[Golgi] [Golgi] | several | - | - | -
KLMA 50065 ERAD misfold sec Kar2p complex | 10 H2O[endoplasmic reticulum] + 10 ATP [endoplasmic reticulum] + KLMA_50065 [endoplasmic reticulum] => 10 H+[endoplasmic reticulum] + 10 phosphate [endoplasmic reticulum] + 10 ADP [endoplasmic reticulum] + KLMA_50065_misf [endoplasmic reticulum] | several | - | - | -
KLMA 50065 cycle accumulation sec acc kar2p complex | 100 H2O[endoplasmic reticulum] + 100 ATP [endoplasmic reticulum] + KLMA_50065_misf2 [endoplasmic reticulum] => 100 H+[endoplasmic reticulum] + 100 phosphate [endoplasmic reticulum] + 100 ADP [endoplasmic reticulum] + KLMA_50065_misfolding_acc [endoplasmic reticulum] | several | - | - | -
KLMA_50065_COPII_TransM_ERGL1B_sec_Sec12p_Sar1p_Sec23p_Sec24p_Bet1p_Bos1p_complex Pre budding complex forming for soluble proteins | H2O[endoplasmic reticulum] + GTP [endoplasmic reticulum] + KLMA_50065 [endoplasmic reticulum] => H+[endoplasmic reticulum] + GDP [endoplasmic reticulum] + phosphate [endoplasmic reticulum] + KLMA_50065_COP_coated [endoplasmic reticulum] | several | - | - | -
KLMA_50065_COPII_common_ERGLA_Sec12p_Sar1p_Sec23p_Sec24p_Erv29p COPII formation | KLMA_50065_COP_coated [endoplasmic reticulum] => KLMA 50065 COP coated [cytoplasm] | several | - | - | -
KLMA_50065_COPII_common_ERGLA_Ypt1p_Uso1p_bug1p_Bet3p_Bet5p_Trs20p_Trs23p_Trs31p_Trs33p COPII fusion | H2O [cytoplasm] + GTP [cytoplasm] + KLMA 50065 COP coated [cytoplasm] => H+ [cytoplasm] + phosphate [cytoplasm] + GDP [cytoplasm] + KLMA_50065[Golgi] [Golgi] | several | - | - | -
KLMA_50071_ERNG_FLI_NG_Cwh41p_complex ER Glycan trimming I | 3 H2O[endoplasmic reticulum] + KLMA_50071_G3M9 [endoplasmic reticulum] => 3 D-glucose[endoplasmic reticulum] + KLMA_50071_G2M9 [endoplasmic reticulum] | several | - | - | -
KLMA_50071_ERNG_FLII_NG_Rot2p_complex ER Glycan trimming II | 3 H2O[endoplasmic reticulum] + KLMA_50071_G2M9 [endoplasmic reticulum] => 3 D-glucose[endoplasmic reticulum] + KLMA_50071_G1M9 [endoplasmic reticulum] | several | - | - | -
KLMA_50071_ERNG_FLIII_NG_Rot2p_complex ER Glycan trimming III | 3 H2O[endoplasmic reticulum] + KLMA_50071_G1M9 [endoplasmic reticulum] => 3 D-glucose[endoplasmic reticulum] + KLMA_50071_M9 [endoplasmic reticulum] | several | - | - | -
KLMA_50071_ERNG_FLIV_NG_Mns1p_complex ER demanosylation I | 3 H2O[endoplasmic reticulum] + KLMA_50071_M9 [endoplasmic reticulum] => 3 D-mannose [endoplasmic reticulum] + KLMA_50071_M8 [endoplasmic reticulum] | several | - | - | -
KLMA_50071_M8_COPII_TransM_ERGL1B_sec_Sec12p_Sar1p_Sec23p_Sec24p_Bet1p_Bos1p_complex Pre budding complex forming for soluble proteins | H2O[endoplasmic reticulum] + GTP [endoplasmic reticulum] + KLMA_50071_M8 [endoplasmic reticulum] => H+[endoplasmic reticulum] + GDP [endoplasmic reticulum] + phosphate [endoplasmic reticulum] + KLMA_50071_M8_COP_coated [endoplasmic reticulum] | several | - | - | -
KLMA_50071_M8_COPII_common_ERGLA_Sec12p_Sar1p_Sec23p_Sec24p_Erv29p COPII formation | KLMA_50071_M8_COP_coated [endoplasmic reticulum] => KLMA 50071 M8 COP coated [cytoplasm] | several | - | - | -
KLMA_50071_M8_COPII_common_ERGLA_Ypt1p_Uso1p_bug1p_Bet3p_Bet5p_Trs20p_Trs23p_Trs31p_Trs33p COPII fusion | H2O [cytoplasm] + GTP [cytoplasm] + KLMA 50071 M8 COP coated [cytoplasm] => H+ [cytoplasm] + phosphate [cytoplasm] + GDP [cytoplasm] + KLMA 50071 M8[Golgi] [Golgi] | several | - | - | -
KLMA 50071 M9 ERAD misfold sec Kar2p complex | 20 H2O[endoplasmic reticulum] + 20 ATP [endoplasmic reticulum] + KLMA_50071_M9 [endoplasmic reticulum] => 20 H+[endoplasmic reticulum] + 20 phosphate [endoplasmic reticulum] + 20 ADP [endoplasmic reticulum] + KLMA_50071_M9_misf [endoplasmic reticulum] | several | - | - | -
KLMA_50071_M9_ER demanosylation_s_ERAD3A_sec_Mns1p_complex | 3 H2O[endoplasmic reticulum] + KLMA_50071_M9_misf_G1 [endoplasmic reticulum] => 3 D-mannose [endoplasmic reticulum] + KLMA_50071_M9_misf_G2 [endoplasmic reticulum] | several | - | - | -
KLMA_50071_M9_ERNG_FL_NG_Htm1p_Pdi1P complex ER demanosylation | 3 H2O[endoplasmic reticulum] + KLMA_50071_M9_misf_G2 [endoplasmic reticulum] => 3 D-mannose [endoplasmic reticulum] + KLMA_50071_M9_misf_G3 [endoplasmic reticulum] | several | - | - | -
KLMA 50071 M9 cycle accumulation sec acc kar2p complex | 200 H2O[endoplasmic reticulum] + 200 ATP [endoplasmic reticulum] + KLMA_50071_M9_misf2 [endoplasmic reticulum] => 200 H+[endoplasmic reticulum] + 200 phosphate [endoplasmic reticulum] + 200 ADP [endoplasmic reticulum] + KLMA_50071_M9_misfolding_acc [endoplasmic reticulum] | several | - | - | -
KLMA 50073 ERAD misfold sec Kar2p complex | 8 H2O[endoplasmic reticulum] + 8 ATP [endoplasmic reticulum] + KLMA_50073 [endoplasmic reticulum] => 8 H+[endoplasmic reticulum] + 8 phosphate [endoplasmic reticulum] + 8 ADP [endoplasmic reticulum] + KLMA_50073_misf [endoplasmic reticulum] | several | - | - | -
KLMA 50073 cycle accumulation sec acc kar2p complex | 80 H2O[endoplasmic reticulum] + 80 ATP [endoplasmic reticulum] + KLMA_50073_misf2 [endoplasmic reticulum] => 80 H+[endoplasmic reticulum] + 80 phosphate [endoplasmic reticulum] + 80 ADP [endoplasmic reticulum] + KLMA_50073_misfolding_acc [endoplasmic reticulum] | several | - | - | -
KLMA_50073_COPII_TransM_ERGL1B_sec_Sec12p_Sar1p_Sec23p_Sec24p_Bet1p_Bos1p_complex Pre budding complex forming for soluble proteins | H2O[endoplasmic reticulum] + GTP [endoplasmic reticulum] + KLMA_50073 [endoplasmic reticulum] => H+[endoplasmic reticulum] + GDP [endoplasmic reticulum] + phosphate [endoplasmic reticulum] + KLMA_50073_COP_coated [endoplasmic reticulum] | several | - | - | -
KLMA_50073_COPII_common_ERGLA_Sec12p_Sar1p_Sec23p_Sec24p_Erv29p COPII formation | KLMA_50073_COP_coated [endoplasmic reticulum] => KLMA 50073 COP coated [cytoplasm] | several | - | - | -
KLMA_50073_COPII_common_ERGLA_Ypt1p_Uso1p_bug1p_Bet3p_Bet5p_Trs20p_Trs23p_Trs31p_Trs33p COPII fusion | H2O [cytoplasm] + GTP [cytoplasm] + KLMA 50073 COP coated [cytoplasm] => H+ [cytoplasm] + phosphate [cytoplasm] + GDP [cytoplasm] + KLMA_50073[Golgi] [Golgi] | several | - | - | -
KLMA 50087 ERAD misfold sec Kar2p complex | 12 H2O[endoplasmic reticulum] + 12 ATP [endoplasmic reticulum] + KLMA_50087 [endoplasmic reticulum] => 12 H+[endoplasmic reticulum] + 12 phosphate [endoplasmic reticulum] + 12 ADP [endoplasmic reticulum] + KLMA_50087_misf [endoplasmic reticulum] | several | - | - | -
KLMA 50087 cycle accumulation sec acc kar2p complex | 120 H2O[endoplasmic reticulum] + 120 ATP [endoplasmic reticulum] + KLMA_50087_misf2 [endoplasmic reticulum] => 120 H+[endoplasmic reticulum] + 120 phosphate [endoplasmic reticulum] + 120 ADP [endoplasmic reticulum] + KLMA_50087_misfolding_acc [endoplasmic reticulum] | several | - | - | -
KLMA_50087_COPII_TransM_ERGL1B_sec_Sec12p_Sar1p_Sec23p_Sec24p_Bet1p_Bos1p_complex Pre budding complex forming for soluble proteins | H2O[endoplasmic reticulum] + GTP [endoplasmic reticulum] + KLMA_50087 [endoplasmic reticulum] => H+[endoplasmic reticulum] + GDP [endoplasmic reticulum] + phosphate [endoplasmic reticulum] + KLMA_50087_COP_coated [endoplasmic reticulum] | several | - | - | -
KLMA_50087_COPII_common_ERGLA_Sec12p_Sar1p_Sec23p_Sec24p_Erv29p COPII formation | KLMA_50087_COP_coated [endoplasmic reticulum] => KLMA 50087 COP coated [cytoplasm] | several | - | - | -
KLMA_50087_COPII_common_ERGLA_Ypt1p_Uso1p_bug1p_Bet3p_Bet5p_Trs20p_Trs23p_Trs31p_Trs33p COPII fusion | H2O [cytoplasm] + GTP [cytoplasm] + KLMA 50087 COP coated [cytoplasm] => H+ [cytoplasm] + phosphate [cytoplasm] + GDP [cytoplasm] + KLMA_50087[Golgi] [Golgi] | several | - | - | -
KLMA 50112 ERAD misfold sec Kar2p complex | 3 H2O[endoplasmic reticulum] + 3 ATP [endoplasmic reticulum] + KLMA_50112 [endoplasmic reticulum] => 3 H+[endoplasmic reticulum] + 3 phosphate [endoplasmic reticulum] + 3 ADP [endoplasmic reticulum] + KLMA_50112_misf [endoplasmic reticulum] | several | - | - | -
KLMA 50112 cycle accumulation sec acc kar2p complex | 30 H2O[endoplasmic reticulum] + 30 ATP [endoplasmic reticulum] + KLMA_50112_misf2 [endoplasmic reticulum] => 30 H+[endoplasmic reticulum] + 30 phosphate [endoplasmic reticulum] + 30 ADP [endoplasmic reticulum] + KLMA_50112_misfolding_acc [endoplasmic reticulum] | several | - | - | -
KLMA_50112_COPII_TransM_ERGL1B_sec_Sec12p_Sar1p_Sec23p_Sec24p_Bet1p_Bos1p_complex Pre budding complex forming for soluble proteins | H2O[endoplasmic reticulum] + GTP [endoplasmic reticulum] + KLMA_50112 [endoplasmic reticulum] => H+[endoplasmic reticulum] + GDP [endoplasmic reticulum] + phosphate [endoplasmic reticulum] + KLMA_50112_COP_coated [endoplasmic reticulum] | several | - | - | -
KLMA_50112_COPII_common_ERGLA_Sec12p_Sar1p_Sec23p_Sec24p_Erv29p COPII formation | KLMA_50112_COP_coated [endoplasmic reticulum] => KLMA 50112 COP coated [cytoplasm] | several | - | - | -
KLMA_50112_COPII_common_ERGLA_Ypt1p_Uso1p_bug1p_Bet3p_Bet5p_Trs20p_Trs23p_Trs31p_Trs33p COPII fusion | H2O [cytoplasm] + GTP [cytoplasm] + KLMA 50112 COP coated [cytoplasm] => H+ [cytoplasm] + phosphate [cytoplasm] + GDP [cytoplasm] + KLMA_50112[Golgi] [Golgi] | several | - | - | -
KLMA 50118 ERAD misfold sec Kar2p complex | 33 H2O[endoplasmic reticulum] + 33 ATP [endoplasmic reticulum] + KLMA_50118 [endoplasmic reticulum] => 33 H+[endoplasmic reticulum] + 33 phosphate [endoplasmic reticulum] + 33 ADP [endoplasmic reticulum] + KLMA_50118_misf [endoplasmic reticulum] | several | - | - | -
KLMA 50118 cycle accumulation sec acc kar2p complex | 330 H2O[endoplasmic reticulum] + 330 ATP [endoplasmic reticulum] + KLMA_50118_misf2 [endoplasmic reticulum] => 330 H+[endoplasmic reticulum] + 330 phosphate [endoplasmic reticulum] + 330 ADP [endoplasmic reticulum] + KLMA_50118_misfolding_acc [endoplasmic reticulum] | several | - | - | -
KLMA_50118_COPII_TransM_ERGL1B_sec_Sec12p_Sar1p_Sec23p_Sec24p_Bet1p_Bos1p_complex Pre budding complex forming for soluble proteins | H2O[endoplasmic reticulum] + GTP [endoplasmic reticulum] + KLMA_50118 [endoplasmic reticulum] => H+[endoplasmic reticulum] + GDP [endoplasmic reticulum] + phosphate [endoplasmic reticulum] + KLMA_50118_COP_coated [endoplasmic reticulum] | several | - | - | -
KLMA_50118_COPII_common_ERGLA_Sec12p_Sar1p_Sec23p_Sec24p_Erv29p COPII formation | KLMA_50118_COP_coated [endoplasmic reticulum] => KLMA 50118 COP coated [cytoplasm] | several | - | - | -
KLMA_50118_COPII_common_ERGLA_Ypt1p_Uso1p_bug1p_Bet3p_Bet5p_Trs20p_Trs23p_Trs31p_Trs33p COPII fusion | H2O [cytoplasm] + GTP [cytoplasm] + KLMA 50118 COP coated [cytoplasm] => H+ [cytoplasm] + phosphate [cytoplasm] + GDP [cytoplasm] + KLMA_50118[Golgi] [Golgi] | several | - | - | -
KLMA_50121_OG_M1_ERNG_FLI_NG_Cwh41p_complex ER Glycan trimming I | 2 H2O[endoplasmic reticulum] + KLMA_50121_OG_M1_G3M9 [endoplasmic reticulum] => 2 D-glucose[endoplasmic reticulum] + KLMA_50121_OG_M1_G2M9 [endoplasmic reticulum] | several | - | - | -
KLMA_50121_OG_M1_ERNG_FLII_NG_Rot2p_complex ER Glycan trimming II | 2 H2O[endoplasmic reticulum] + KLMA_50121_OG_M1_G2M9 [endoplasmic reticulum] => 2 D-glucose[endoplasmic reticulum] + KLMA_50121_OG_M1_G1M9 [endoplasmic reticulum] | several | - | - | -
KLMA_50121_OG_M1_ERNG_FLIII_NG_Rot2p_complex ER Glycan trimming III | 2 H2O[endoplasmic reticulum] + KLMA_50121_OG_M1_G1M9 [endoplasmic reticulum] => 2 D-glucose[endoplasmic reticulum] + KLMA_50121_OG_M1_M9 [endoplasmic reticulum] | several | - | - | -
KLMA_50121_OG_M1_ERNG_FLIV_NG_Mns1p_complex ER demanosylation I | 2 H2O[endoplasmic reticulum] + KLMA_50121_OG_M1_M9 [endoplasmic reticulum] => 2 D-mannose [endoplasmic reticulum] + KLMA_50121_OG_M1_M8 [endoplasmic reticulum] | several | - | - | -
KLMA_50121_OG_M1_M8_COPII_TransM_ERGL1B_sec_Sec12p_Sar1p_Sec23p_Sec24p_Bet1p_Bos1p_complex Pre budding complex forming for soluble proteins | H2O[endoplasmic reticulum] + GTP [endoplasmic reticulum] + KLMA_50121_OG_M1_M8 [endoplasmic reticulum] => H+[endoplasmic reticulum] + GDP [endoplasmic reticulum] + phosphate [endoplasmic reticulum] + KLMA_50121_OG_M1_M8_COP_coated [endoplasmic reticulum] | several | - | - | -
KLMA_50121_OG_M1_M8_COPII_common_ERGLA_Sec12p_Sar1p_Sec23p_Sec24p_Erv29p COPII formation | KLMA_50121_OG_M1_M8_COP_coated [endoplasmic reticulum] => KLMA 50121 OG M1 M8 COP coated [cytoplasm] | several | - | - | -
KLMA_50121_OG_M1_M8_COPII_common_ERGLA_Ypt1p_Uso1p_bug1p_Bet3p_Bet5p_Trs20p_Trs23p_Trs31p_Trs33p COPII fusion | H2O [cytoplasm] + GTP [cytoplasm] + KLMA 50121 OG M1 M8 COP coated [cytoplasm] => H+ [cytoplasm] + phosphate [cytoplasm] + GDP [cytoplasm] + KLMA 50121 OG M1 M8[Golgi] [Golgi] | several | - | - | -
KLMA 50121 OG M1 M9 ERAD misfold sec Kar2p complex | 13 H2O[endoplasmic reticulum] + 13 ATP [endoplasmic reticulum] + KLMA_50121_OG_M1_M9 [endoplasmic reticulum] => 13 H+[endoplasmic reticulum] + 13 phosphate [endoplasmic reticulum] + 13 ADP [endoplasmic reticulum] + KLMA_50121_OG_M1_M9_misf [endoplasmic reticulum] | several | - | - | -
KLMA_50121_OG_M1_M9_ER demanosylation_s_ERAD3A_sec_Mns1p_complex | 2 H2O[endoplasmic reticulum] + KLMA_50121_OG_M1_M9_misf_G1 [endoplasmic reticulum] => 2 D-mannose [endoplasmic reticulum] + KLMA_50121_OG_M1_M9_misf_G2 [endoplasmic reticulum] | several | - | - | -
KLMA_50121_OG_M1_M9_ERNG_FL_NG_Htm1p_Pdi1P complex ER demanosylation | 2 H2O[endoplasmic reticulum] + KLMA_50121_OG_M1_M9_misf_G2 [endoplasmic reticulum] => 2 D-mannose [endoplasmic reticulum] + KLMA_50121_OG_M1_M9_misf_G3 [endoplasmic reticulum] | several | - | - | -
KLMA 50121 OG M1 M9 cycle accumulation sec acc kar2p complex | 130 H2O[endoplasmic reticulum] + 130 ATP [endoplasmic reticulum] + KLMA_50121_OG_M1_M9_misf2 [endoplasmic reticulum] => 130 H+[endoplasmic reticulum] + 130 phosphate [endoplasmic reticulum] + 130 ADP [endoplasmic reticulum] + KLMA_50121_OG_M1_M9_misfolding_acc [endoplasmic reticulum] | several | - | - | -
KLMA 50139 ERAD misfold sec Kar2p complex | 15 H2O[endoplasmic reticulum] + 15 ATP [endoplasmic reticulum] + KLMA_50139 [endoplasmic reticulum] => 15 H+[endoplasmic reticulum] + 15 phosphate [endoplasmic reticulum] + 15 ADP [endoplasmic reticulum] + KLMA_50139_misf [endoplasmic reticulum] | several | - | - | -
KLMA 50139 cycle accumulation sec acc kar2p complex | 150 H2O[endoplasmic reticulum] + 150 ATP [endoplasmic reticulum] + KLMA_50139_misf2 [endoplasmic reticulum] => 150 H+[endoplasmic reticulum] + 150 phosphate [endoplasmic reticulum] + 150 ADP [endoplasmic reticulum] + KLMA_50139_misfolding_acc [endoplasmic reticulum] | several | - | - | -
KLMA_50139_COPII_TransM_ERGL1B_sec_Sec12p_Sar1p_Sec23p_Sec24p_Bet1p_Bos1p_complex Pre budding complex forming for soluble proteins | H2O[endoplasmic reticulum] + GTP [endoplasmic reticulum] + KLMA_50139 [endoplasmic reticulum] => H+[endoplasmic reticulum] + GDP [endoplasmic reticulum] + phosphate [endoplasmic reticulum] + KLMA_50139_COP_coated [endoplasmic reticulum] | several | - | - | -
KLMA_50139_COPII_common_ERGLA_Sec12p_Sar1p_Sec23p_Sec24p_Erv29p COPII formation | KLMA_50139_COP_coated [endoplasmic reticulum] => KLMA 50139 COP coated [cytoplasm] | several | - | - | -
KLMA_50139_COPII_common_ERGLA_Ypt1p_Uso1p_bug1p_Bet3p_Bet5p_Trs20p_Trs23p_Trs31p_Trs33p COPII fusion | H2O [cytoplasm] + GTP [cytoplasm] + KLMA 50139 COP coated [cytoplasm] => H+ [cytoplasm] + phosphate [cytoplasm] + GDP [cytoplasm] + KLMA_50139[Golgi] [Golgi] | several | - | - | -
KLMA 50144 ERAD misfold sec Kar2p complex | 6 H2O[endoplasmic reticulum] + 6 ATP [endoplasmic reticulum] + KLMA_50144 [endoplasmic reticulum] => 6 H+[endoplasmic reticulum] + 6 phosphate [endoplasmic reticulum] + 6 ADP [endoplasmic reticulum] + KLMA_50144_misf [endoplasmic reticulum] | several | - | - | -
KLMA 50144 cycle accumulation sec acc kar2p complex | 60 H2O[endoplasmic reticulum] + 60 ATP [endoplasmic reticulum] + KLMA_50144_misf2 [endoplasmic reticulum] => 60 H+[endoplasmic reticulum] + 60 phosphate [endoplasmic reticulum] + 60 ADP [endoplasmic reticulum] + KLMA_50144_misfolding_acc [endoplasmic reticulum] | several | - | - | -
KLMA_50144_s_COPII_normal_ERGL1A_sec_Sec12p_Sar1p_Sec23p_Sec24p_Erv29p_Bet1p_Bos1p_complex Pre budding complex forming for soluble proteins | H2O[endoplasmic reticulum] + GTP [endoplasmic reticulum] + KLMA_50144 [endoplasmic reticulum] => H+[endoplasmic reticulum] + GDP [endoplasmic reticulum] + phosphate [endoplasmic reticulum] + KLMA_50144_COP_coated [endoplasmic reticulum] | several | - | - | -
KLMA_50144_COPII_common_ERGLA_Sec12p_Sar1p_Sec23p_Sec24p_Erv29p COPII formation | KLMA_50144_COP_coated [endoplasmic reticulum] => KLMA 50144 COP coated [cytoplasm] | several | - | - | -
KLMA_50144_COPII_common_ERGLA_Ypt1p_Uso1p_bug1p_Bet3p_Bet5p_Trs20p_Trs23p_Trs31p_Trs33p COPII fusion | H2O [cytoplasm] + GTP [cytoplasm] + KLMA 50144 COP coated [cytoplasm] => H+ [cytoplasm] + phosphate [cytoplasm] + GDP [cytoplasm] + KLMA_50144[Golgi] [Golgi] | several | - | - | -
KLMA_50177_ERNG_FLI_NG_Cwh41p_complex ER Glycan trimming I | 14 H2O[endoplasmic reticulum] + KLMA_50177_G3M9 [endoplasmic reticulum] => 14 D-glucose[endoplasmic reticulum] + KLMA_50177_G2M9 [endoplasmic reticulum] | several | - | - | -
KLMA_50177_ERNG_FLII_NG_Rot2p_complex ER Glycan trimming II | 14 H2O[endoplasmic reticulum] + KLMA_50177_G2M9 [endoplasmic reticulum] => 14 D-glucose[endoplasmic reticulum] + KLMA_50177_G1M9 [endoplasmic reticulum] | several | - | - | -
KLMA_50177_ERNG_FLIII_NG_Rot2p_complex ER Glycan trimming III | 14 H2O[endoplasmic reticulum] + KLMA_50177_G1M9 [endoplasmic reticulum] => 14 D-glucose[endoplasmic reticulum] + KLMA_50177_M9 [endoplasmic reticulum] | several | - | - | -
KLMA_50177_ERNG_FLIV_NG_Mns1p_complex ER demanosylation I | 14 H2O[endoplasmic reticulum] + KLMA_50177_M9 [endoplasmic reticulum] => 14 D-mannose [endoplasmic reticulum] + KLMA_50177_M8 [endoplasmic reticulum] | several | - | - | -
KLMA_50177_M8_COPII_TransM_ERGL1B_sec_Sec12p_Sar1p_Sec23p_Sec24p_Bet1p_Bos1p_complex Pre budding complex forming for soluble proteins | H2O[endoplasmic reticulum] + GTP [endoplasmic reticulum] + KLMA_50177_M8 [endoplasmic reticulum] => H+[endoplasmic reticulum] + GDP [endoplasmic reticulum] + phosphate [endoplasmic reticulum] + KLMA_50177_M8_COP_coated [endoplasmic reticulum] | several | - | - | -
KLMA_50177_M8_COPII_common_ERGLA_Sec12p_Sar1p_Sec23p_Sec24p_Erv29p COPII formation | KLMA_50177_M8_COP_coated [endoplasmic reticulum] => KLMA 50177 M8 COP coated [cytoplasm] | several | - | - | -
KLMA_50177_M8_COPII_common_ERGLA_Ypt1p_Uso1p_bug1p_Bet3p_Bet5p_Trs20p_Trs23p_Trs31p_Trs33p COPII fusion | H2O [cytoplasm] + GTP [cytoplasm] + KLMA 50177 M8 COP coated [cytoplasm] => H+ [cytoplasm] + phosphate [cytoplasm] + GDP [cytoplasm] + KLMA 50177 M8[Golgi] [Golgi] | several | - | - | -
KLMA 50177 M9 ERAD misfold sec Kar2p complex | 37 H2O[endoplasmic reticulum] + 37 ATP [endoplasmic reticulum] + KLMA_50177_M9 [endoplasmic reticulum] => 37 H+[endoplasmic reticulum] + 37 phosphate [endoplasmic reticulum] + 37 ADP [endoplasmic reticulum] + KLMA_50177_M9_misf [endoplasmic reticulum] | several | - | - | -
KLMA_50177_M9_ER demanosylation_s_ERAD3A_sec_Mns1p_complex | 14 H2O[endoplasmic reticulum] + KLMA_50177_M9_misf_G1 [endoplasmic reticulum] => 14 D-mannose [endoplasmic reticulum] + KLMA_50177_M9_misf_G2 [endoplasmic reticulum] | several | - | - | -
KLMA_50177_M9_ERNG_FL_NG_Htm1p_Pdi1P complex ER demanosylation | 14 H2O[endoplasmic reticulum] + KLMA_50177_M9_misf_G2 [endoplasmic reticulum] => 14 D-mannose [endoplasmic reticulum] + KLMA_50177_M9_misf_G3 [endoplasmic reticulum] | several | - | - | -
KLMA_20085_GPI_the luminal part of the protein is attached to a GPI anchor via a phosphoethanolaminethe luminal part of the protein is attached to a GPI anchor via a phosphoethanolamine_GPIR_complex | 6-O-2-O-((2-aminoethyl)phosphoryl)-alpha-D-mannosyl-(1-2)-{alpha-D-mannosyl-2-O-((2-aminoethyl)phosphoryl)-(1-2)-alpha-D-mannosyl-(1-6)-2-O-((2-aminoethyl)phosphoryl)-alpha-D-mannosyl-(1-4)-alpha-D-glucosaminyl}-O-acyl-1-phosphatidyl-1D-myo-inositol [endoplasmic reticulum] + KLMA_20085 [endoplasmic reticulum] => H2O[endoplasmic reticulum] + KLMA_20085_GPI_G1 [endoplasmic reticulum] | several | - | - | -
KLMA_20085_GPI_removes the acyl chain from the inositol_Bst1p | KLMA_20085_GPI_G1 [endoplasmic reticulum] => palmitate [endoplasmic reticulum membrane] + KLMA_20085_GPI_G2 [endoplasmic reticulum] | several | - | - | -
KLMA 50177 M9 cycle accumulation sec acc kar2p complex | 370 H2O[endoplasmic reticulum] + 370 ATP [endoplasmic reticulum] + KLMA_50177_M9_misf2 [endoplasmic reticulum] => 370 H+[endoplasmic reticulum] + 370 phosphate [endoplasmic reticulum] + 370 ADP [endoplasmic reticulum] + KLMA_50177_M9_misfolding_acc [endoplasmic reticulum] | several | - | - | -
KLMA 50192 ERAD misfold sec Kar2p complex | 6 H2O[endoplasmic reticulum] + 6 ATP [endoplasmic reticulum] + KLMA_50192 [endoplasmic reticulum] => 6 H+[endoplasmic reticulum] + 6 phosphate [endoplasmic reticulum] + 6 ADP [endoplasmic reticulum] + KLMA_50192_misf [endoplasmic reticulum] | several | - | - | -
KLMA 50192 cycle accumulation sec acc kar2p complex | 60 H2O[endoplasmic reticulum] + 60 ATP [endoplasmic reticulum] + KLMA_50192_misf2 [endoplasmic reticulum] => 60 H+[endoplasmic reticulum] + 60 phosphate [endoplasmic reticulum] + 60 ADP [endoplasmic reticulum] + KLMA_50192_misfolding_acc [endoplasmic reticulum] | several | - | - | -
KLMA_50192_COPII_TransM_ERGL1B_sec_Sec12p_Sar1p_Sec23p_Sec24p_Bet1p_Bos1p_complex Pre budding complex forming for soluble proteins | H2O[endoplasmic reticulum] + GTP [endoplasmic reticulum] + KLMA_50192 [endoplasmic reticulum] => H+[endoplasmic reticulum] + GDP [endoplasmic reticulum] + phosphate [endoplasmic reticulum] + KLMA_50192_COP_coated [endoplasmic reticulum] | several | - | - | -
KLMA_50192_COPII_common_ERGLA_Sec12p_Sar1p_Sec23p_Sec24p_Erv29p COPII formation | KLMA_50192_COP_coated [endoplasmic reticulum] => KLMA 50192 COP coated [cytoplasm] | several | - | - | -
KLMA_50192_COPII_common_ERGLA_Ypt1p_Uso1p_bug1p_Bet3p_Bet5p_Trs20p_Trs23p_Trs31p_Trs33p COPII fusion | H2O [cytoplasm] + GTP [cytoplasm] + KLMA 50192 COP coated [cytoplasm] => H+ [cytoplasm] + phosphate [cytoplasm] + GDP [cytoplasm] + KLMA_50192[Golgi] [Golgi] | several | - | - | -
KLMA 50195 ERAD misfold sec Kar2p complex | 6 H2O[endoplasmic reticulum] + 6 ATP [endoplasmic reticulum] + KLMA_50195 [endoplasmic reticulum] => 6 H+[endoplasmic reticulum] + 6 phosphate [endoplasmic reticulum] + 6 ADP [endoplasmic reticulum] + KLMA_50195_misf [endoplasmic reticulum] | several | - | - | -
KLMA 50195 cycle accumulation sec acc kar2p complex | 60 H2O[endoplasmic reticulum] + 60 ATP [endoplasmic reticulum] + KLMA_50195_misf2 [endoplasmic reticulum] => 60 H+[endoplasmic reticulum] + 60 phosphate [endoplasmic reticulum] + 60 ADP [endoplasmic reticulum] + KLMA_50195_misfolding_acc [endoplasmic reticulum] | several | - | - | -
KLMA_50195_COPII_TransM_ERGL1B_sec_Sec12p_Sar1p_Sec23p_Sec24p_Bet1p_Bos1p_complex Pre budding complex forming for soluble proteins | H2O[endoplasmic reticulum] + GTP [endoplasmic reticulum] + KLMA_50195 [endoplasmic reticulum] => H+[endoplasmic reticulum] + GDP [endoplasmic reticulum] + phosphate [endoplasmic reticulum] + KLMA_50195_COP_coated [endoplasmic reticulum] | several | - | - | -
KLMA_50195_COPII_common_ERGLA_Sec12p_Sar1p_Sec23p_Sec24p_Erv29p COPII formation | KLMA_50195_COP_coated [endoplasmic reticulum] => KLMA 50195 COP coated [cytoplasm] | several | - | - | -
KLMA_50195_COPII_common_ERGLA_Ypt1p_Uso1p_bug1p_Bet3p_Bet5p_Trs20p_Trs23p_Trs31p_Trs33p COPII fusion | H2O [cytoplasm] + GTP [cytoplasm] + KLMA 50195 COP coated [cytoplasm] => H+ [cytoplasm] + phosphate [cytoplasm] + GDP [cytoplasm] + KLMA_50195[Golgi] [Golgi] | several | - | - | -
KLMA 50197 ERAD misfold sec Kar2p complex | 47 H2O[endoplasmic reticulum] + 47 ATP [endoplasmic reticulum] + KLMA_50197 [endoplasmic reticulum] => 47 H+[endoplasmic reticulum] + 47 phosphate [endoplasmic reticulum] + 47 ADP [endoplasmic reticulum] + KLMA_50197_misf [endoplasmic reticulum] | several | - | - | -
KLMA 50197 cycle accumulation sec acc kar2p complex | 470 H2O[endoplasmic reticulum] + 470 ATP [endoplasmic reticulum] + KLMA_50197_misf2 [endoplasmic reticulum] => 470 H+[endoplasmic reticulum] + 470 phosphate [endoplasmic reticulum] + 470 ADP [endoplasmic reticulum] + KLMA_50197_misfolding_acc [endoplasmic reticulum] | several | - | - | -
KLMA_50197_COPII_TransM_ERGL1B_sec_Sec12p_Sar1p_Sec23p_Sec24p_Bet1p_Bos1p_complex Pre budding complex forming for soluble proteins | H2O[endoplasmic reticulum] + GTP [endoplasmic reticulum] + KLMA_50197 [endoplasmic reticulum] => H+[endoplasmic reticulum] + GDP [endoplasmic reticulum] + phosphate [endoplasmic reticulum] + KLMA_50197_COP_coated [endoplasmic reticulum] | several | - | - | -
KLMA_50197_COPII_common_ERGLA_Sec12p_Sar1p_Sec23p_Sec24p_Erv29p COPII formation | KLMA_50197_COP_coated [endoplasmic reticulum] => KLMA 50197 COP coated [cytoplasm] | several | - | - | -
KLMA_50197_COPII_common_ERGLA_Ypt1p_Uso1p_bug1p_Bet3p_Bet5p_Trs20p_Trs23p_Trs31p_Trs33p COPII fusion | H2O [cytoplasm] + GTP [cytoplasm] + KLMA 50197 COP coated [cytoplasm] => H+ [cytoplasm] + phosphate [cytoplasm] + GDP [cytoplasm] + KLMA_50197[Golgi] [Golgi] | several | - | - | -
KLMA 50232 ERAD misfold sec Kar2p complex | 15 H2O[endoplasmic reticulum] + 15 ATP [endoplasmic reticulum] + KLMA_50232 [endoplasmic reticulum] => 15 H+[endoplasmic reticulum] + 15 phosphate [endoplasmic reticulum] + 15 ADP [endoplasmic reticulum] + KLMA_50232_misf [endoplasmic reticulum] | several | - | - | -
KLMA 50232 cycle accumulation sec acc kar2p complex | 150 H2O[endoplasmic reticulum] + 150 ATP [endoplasmic reticulum] + KLMA_50232_misf2 [endoplasmic reticulum] => 150 H+[endoplasmic reticulum] + 150 phosphate [endoplasmic reticulum] + 150 ADP [endoplasmic reticulum] + KLMA_50232_misfolding_acc [endoplasmic reticulum] | several | - | - | -
KLMA_50232_COPII_TransM_ERGL1B_sec_Sec12p_Sar1p_Sec23p_Sec24p_Bet1p_Bos1p_complex Pre budding complex forming for soluble proteins | H2O[endoplasmic reticulum] + GTP [endoplasmic reticulum] + KLMA_50232 [endoplasmic reticulum] => H+[endoplasmic reticulum] + GDP [endoplasmic reticulum] + phosphate [endoplasmic reticulum] + KLMA_50232_COP_coated [endoplasmic reticulum] | several | - | - | -
KLMA_50232_COPII_common_ERGLA_Sec12p_Sar1p_Sec23p_Sec24p_Erv29p COPII formation | KLMA_50232_COP_coated [endoplasmic reticulum] => KLMA 50232 COP coated [cytoplasm] | several | - | - | -
KLMA_50232_COPII_common_ERGLA_Ypt1p_Uso1p_bug1p_Bet3p_Bet5p_Trs20p_Trs23p_Trs31p_Trs33p COPII fusion | H2O [cytoplasm] + GTP [cytoplasm] + KLMA 50232 COP coated [cytoplasm] => H+ [cytoplasm] + phosphate [cytoplasm] + GDP [cytoplasm] + KLMA_50232[Golgi] [Golgi] | several | - | - | -
KLMA 50233 ERAD misfold sec Kar2p complex | 17 H2O[endoplasmic reticulum] + 17 ATP [endoplasmic reticulum] + KLMA_50233 [endoplasmic reticulum] => 17 H+[endoplasmic reticulum] + 17 phosphate [endoplasmic reticulum] + 17 ADP [endoplasmic reticulum] + KLMA_50233_misf [endoplasmic reticulum] | several | - | - | -
KLMA 50233 cycle accumulation sec acc kar2p complex | 170 H2O[endoplasmic reticulum] + 170 ATP [endoplasmic reticulum] + KLMA_50233_misf2 [endoplasmic reticulum] => 170 H+[endoplasmic reticulum] + 170 phosphate [endoplasmic reticulum] + 170 ADP [endoplasmic reticulum] + KLMA_50233_misfolding_acc [endoplasmic reticulum] | several | - | - | -
KLMA_50233_COPII_TransM_ERGL1B_sec_Sec12p_Sar1p_Sec23p_Sec24p_Bet1p_Bos1p_complex Pre budding complex forming for soluble proteins | H2O[endoplasmic reticulum] + GTP [endoplasmic reticulum] + KLMA_50233 [endoplasmic reticulum] => H+[endoplasmic reticulum] + GDP [endoplasmic reticulum] + phosphate [endoplasmic reticulum] + KLMA_50233_COP_coated [endoplasmic reticulum] | several | - | - | -
KLMA_50233_COPII_common_ERGLA_Sec12p_Sar1p_Sec23p_Sec24p_Erv29p COPII formation | KLMA_50233_COP_coated [endoplasmic reticulum] => KLMA 50233 COP coated [cytoplasm] | several | - | - | -
KLMA_50233_COPII_common_ERGLA_Ypt1p_Uso1p_bug1p_Bet3p_Bet5p_Trs20p_Trs23p_Trs31p_Trs33p COPII fusion | H2O [cytoplasm] + GTP [cytoplasm] + KLMA 50233 COP coated [cytoplasm] => H+ [cytoplasm] + phosphate [cytoplasm] + GDP [cytoplasm] + KLMA_50233[Golgi] [Golgi] | several | - | - | -
KLMA_50235_ERNG_FLI_NG_Cwh41p_complex ER Glycan trimming I | 4 H2O[endoplasmic reticulum] + KLMA_50235_G3M9 [endoplasmic reticulum] => 4 D-glucose[endoplasmic reticulum] + KLMA_50235_G2M9 [endoplasmic reticulum] | several | - | - | -
KLMA_50235_ERNG_FLII_NG_Rot2p_complex ER Glycan trimming II | 4 H2O[endoplasmic reticulum] + KLMA_50235_G2M9 [endoplasmic reticulum] => 4 D-glucose[endoplasmic reticulum] + KLMA_50235_G1M9 [endoplasmic reticulum] | several | - | - | -
KLMA_50235_ERNG_FLIII_NG_Rot2p_complex ER Glycan trimming III | 4 H2O[endoplasmic reticulum] + KLMA_50235_G1M9 [endoplasmic reticulum] => 4 D-glucose[endoplasmic reticulum] + KLMA_50235_M9 [endoplasmic reticulum] | several | - | - | -
KLMA_50235_ERNG_FLIV_NG_Mns1p_complex ER demanosylation I | 4 H2O[endoplasmic reticulum] + KLMA_50235_M9 [endoplasmic reticulum] => 4 D-mannose [endoplasmic reticulum] + KLMA_50235_M8 [endoplasmic reticulum] | several | - | - | -
KLMA_50235_M8_COPII_TransM_ERGL1B_sec_Sec12p_Sar1p_Sec23p_Sec24p_Bet1p_Bos1p_complex Pre budding complex forming for soluble proteins | H2O[endoplasmic reticulum] + GTP [endoplasmic reticulum] + KLMA_50235_M8 [endoplasmic reticulum] => H+[endoplasmic reticulum] + GDP [endoplasmic reticulum] + phosphate [endoplasmic reticulum] + KLMA_50235_M8_COP_coated [endoplasmic reticulum] | several | - | - | -
KLMA_50235_M8_COPII_common_ERGLA_Sec12p_Sar1p_Sec23p_Sec24p_Erv29p COPII formation | KLMA_50235_M8_COP_coated [endoplasmic reticulum] => KLMA 50235 M8 COP coated [cytoplasm] | several | - | - | -
KLMA_50235_M8_COPII_common_ERGLA_Ypt1p_Uso1p_bug1p_Bet3p_Bet5p_Trs20p_Trs23p_Trs31p_Trs33p COPII fusion | H2O [cytoplasm] + GTP [cytoplasm] + KLMA 50235 M8 COP coated [cytoplasm] => H+ [cytoplasm] + phosphate [cytoplasm] + GDP [cytoplasm] + KLMA 50235 M8[Golgi] [Golgi] | several | - | - | -
KLMA 50235 M9 ERAD misfold sec Kar2p complex | 17 H2O[endoplasmic reticulum] + 17 ATP [endoplasmic reticulum] + KLMA_50235_M9 [endoplasmic reticulum] => 17 H+[endoplasmic reticulum] + 17 phosphate [endoplasmic reticulum] + 17 ADP [endoplasmic reticulum] + KLMA_50235_M9_misf [endoplasmic reticulum] | several | - | - | -
KLMA_50235_M9_ER demanosylation_s_ERAD3A_sec_Mns1p_complex | 4 H2O[endoplasmic reticulum] + KLMA_50235_M9_misf_G1 [endoplasmic reticulum] => 4 D-mannose [endoplasmic reticulum] + KLMA_50235_M9_misf_G2 [endoplasmic reticulum] | several | - | - | -
KLMA_50235_M9_ERNG_FL_NG_Htm1p_Pdi1P complex ER demanosylation | 4 H2O[endoplasmic reticulum] + KLMA_50235_M9_misf_G2 [endoplasmic reticulum] => 4 D-mannose [endoplasmic reticulum] + KLMA_50235_M9_misf_G3 [endoplasmic reticulum] | several | - | - | -
KLMA 50235 M9 cycle accumulation sec acc kar2p complex | 170 H2O[endoplasmic reticulum] + 170 ATP [endoplasmic reticulum] + KLMA_50235_M9_misf2 [endoplasmic reticulum] => 170 H+[endoplasmic reticulum] + 170 phosphate [endoplasmic reticulum] + 170 ADP [endoplasmic reticulum] + KLMA_50235_M9_misfolding_acc [endoplasmic reticulum] | several | - | - | -
KLMA_50250_OG_M1_ERNG_FLI_NG_Cwh41p_complex ER Glycan trimming I | 6 H2O[endoplasmic reticulum] + KLMA_50250_OG_M1_G3M9 [endoplasmic reticulum] => 6 D-glucose[endoplasmic reticulum] + KLMA_50250_OG_M1_G2M9 [endoplasmic reticulum] | several | - | - | -
KLMA_50250_OG_M1_ERNG_FLII_NG_Rot2p_complex ER Glycan trimming II | 6 H2O[endoplasmic reticulum] + KLMA_50250_OG_M1_G2M9 [endoplasmic reticulum] => 6 D-glucose[endoplasmic reticulum] + KLMA_50250_OG_M1_G1M9 [endoplasmic reticulum] | several | - | - | -
KLMA_50250_OG_M1_ERNG_FLIII_NG_Rot2p_complex ER Glycan trimming III | 6 H2O[endoplasmic reticulum] + KLMA_50250_OG_M1_G1M9 [endoplasmic reticulum] => 6 D-glucose[endoplasmic reticulum] + KLMA_50250_OG_M1_M9 [endoplasmic reticulum] | several | - | - | -
KLMA_50250_OG_M1_ERNG_FLIV_NG_Mns1p_complex ER demanosylation I | 6 H2O[endoplasmic reticulum] + KLMA_50250_OG_M1_M9 [endoplasmic reticulum] => 6 D-mannose [endoplasmic reticulum] + KLMA_50250_OG_M1_M8 [endoplasmic reticulum] | several | - | - | -
KLMA_50250_OG_M1_M8_COPII_TransM_ERGL1B_sec_Sec12p_Sar1p_Sec23p_Sec24p_Bet1p_Bos1p_complex Pre budding complex forming for soluble proteins | H2O[endoplasmic reticulum] + GTP [endoplasmic reticulum] + KLMA_50250_OG_M1_M8 [endoplasmic reticulum] => H+[endoplasmic reticulum] + GDP [endoplasmic reticulum] + phosphate [endoplasmic reticulum] + KLMA_50250_OG_M1_M8_COP_coated [endoplasmic reticulum] | several | - | - | -
KLMA_50250_OG_M1_M8_COPII_common_ERGLA_Sec12p_Sar1p_Sec23p_Sec24p_Erv29p COPII formation | KLMA_50250_OG_M1_M8_COP_coated [endoplasmic reticulum] => KLMA 50250 OG M1 M8 COP coated [cytoplasm] | several | - | - | -
KLMA_50250_OG_M1_M8_COPII_common_ERGLA_Ypt1p_Uso1p_bug1p_Bet3p_Bet5p_Trs20p_Trs23p_Trs31p_Trs33p COPII fusion | H2O [cytoplasm] + GTP [cytoplasm] + KLMA 50250 OG M1 M8 COP coated [cytoplasm] => H+ [cytoplasm] + phosphate [cytoplasm] + GDP [cytoplasm] + KLMA 50250 OG M1 M8[Golgi] [Golgi] | several | - | - | -
KLMA 50250 OG M1 M9 ERAD misfold sec Kar2p complex | 23 H2O[endoplasmic reticulum] + 23 ATP [endoplasmic reticulum] + KLMA_50250_OG_M1_M9 [endoplasmic reticulum] => 23 H+[endoplasmic reticulum] + 23 phosphate [endoplasmic reticulum] + 23 ADP [endoplasmic reticulum] + KLMA_50250_OG_M1_M9_misf [endoplasmic reticulum] | several | - | - | -

Subsystem: Transport